Organism: Arcobacter butzleri RM4018
Category: Metabolite Pathway / Metabolic
Propagated by homology from SMP0653541

Description
The metabolism of 1-Acyl-sn-glycero-3-phosphoethanolamine compounds represents a tightly coordinated sequence of biosynthetic and degradative processes that connect lipid metabolism with central carbon pathways such as glycolysis. The pathway typically begins with the formation of glycerol 3-phosphate, generated through the NADPH-dependent reduction of dihydroxyacetone phosphate (DHAP) by glycerol-3-phosphate dehydrogenase, linking the lipid pathway to glycolytic intermediates. This glycerol 3-phosphate then serves as a foundational scaffold for phospholipid biosynthesis. In the first acylation step, glycerol-3-phosphate acyltransferase transfers an acyl group from a corresponding acyl-CoA (such as lauroyl-, myristoyl-, or palmitoyl-CoA) to the sn-1 position, producing a lysophosphatidic acid (LysoPA) species. A second acyl chain, typically unsaturated, is added at the sn-2 position by 1-acylglycerol-3-phosphate O-acyltransferase, forming a fully acylated phosphatidic acid (PA). This PA is then activated by CDP-diglyceride synthetase using cytidine triphosphate (CTP) to yield CDP-diacylglycerol (CDP-DG), a key intermediate in the biosynthesis of phospholipids. Through the action of phosphatidylserine synthase, L-serine is incorporated to form phosphatidylserine (PS), which is subsequently decarboxylated by phosphatidylserine decarboxylase to produce phosphatidylethanolamine (PE). This PE can then undergo N-acylation of its ethanolamine headgroup, catalyzed by phospholipase A1, which transfers an additional acyl group (often saturated) from an acyl-CoA to form 1-Acyl-sn-glycero-3-phosphoethanolamine (N-acyl-PE). At this point, the N-acyl-PE molecule may function as a membrane-associated signaling or structural lipid. However, it can also be routed back into central metabolism. Glycerophosphoryl diester phosphodiesterase hydrolyzes the compound to yield 1-acyl-sn-glycerol 3-phosphate, ethanolamine, and a proton. The liberated ethanolamine is further catabolized by ethanolamine ammonia-lyase, which converts it into acetaldehyde and ammonia. Acetaldehyde is then oxidized by acetaldehyde dehydrogenase in the presence of NAD⁺ and Coenzyme A to form acetyl-CoA, a core metabolic intermediate that feeds directly into the TCA cycle or glycolysis via the acetyl-CoA.

Pathway: 2-Acyl-sn-glycero-3-phosphoglycerol (N-C18:0) metabolism (SMP0678814)